# Biosynthesis of cofactors - Ralstonia pickettii 12J (part 1 of 2)
KEGG pathway rpi01240
Organism: Ralstonia pickettii 12J (Prokaryotes > Bacteria > Betaproteobacteria > Ralstonia)
Genes are placed on KEGG's reference pathway by orthology. The organism may not use every step.
Class: Pathway map

[Heme biosynthesis, plants and bacteria, glutamate => heme (module M00121, complete in this genome)]
1. L-Glutamate => L-Glutamyl-tRNA(Glu). tRNA(Glu) + L-Glutamate + ATP <=> L-Glutamyl-tRNA(Glu) + Diphosphate + AMP (R05578, EC 6.1.1.17). Catalysed by glutamyl-tRNA synthetase: Rpic_1022.
2. L-Glutamyl-tRNA(Glu) => (S)-4-Amino-5-oxopentanoate. L-Glutamyl-tRNA(Glu) + NADPH + H+ <=> (S)-4-Amino-5-oxopentanoate + tRNA(Glu) + NADP+ (R04109, EC 1.2.1.70). Catalysed by glutamyl-tRNA reductase: Rpic_3145.
3. (S)-4-Amino-5-oxopentanoate => 5-Aminolevulinate. 5-Aminolevulinate <=> (S)-4-Amino-5-oxopentanoate (R02272, EC 5.4.3.8). Catalysed by glutamate-1-semialdehyde 2,1-aminomutase: Rpic_0610.
4. 5-Aminolevulinate => Porphobilinogen. 2 5-Aminolevulinate <=> Porphobilinogen + 2 H2O (R00036, EC 4.2.1.24). Catalysed by porphobilinogen synthase: Rpic_3267.
5. Porphobilinogen => Hydroxymethylbilane. 4 Porphobilinogen + H2O <=> Hydroxymethylbilane + 4 Ammonia (R00084, EC 2.5.1.61). Catalysed by hydroxymethylbilane synthase: Rpic_2571.
6. Hydroxymethylbilane => Uroporphyrinogen III. Hydroxymethylbilane <=> Uroporphyrinogen III + H2O (R03165, EC 4.2.1.75). Catalysed by uroporphyrinogen III methyltransferase / synthase: Rpic_2570.
7. Uroporphyrinogen III => Coproporphyrinogen III. Uroporphyrinogen III <=> Coproporphyrinogen III + 4 CO2 (R03197, EC 4.1.1.37). Catalysed by uroporphyrinogen decarboxylase: Rpic_3498.
8. Coproporphyrinogen III => Protoporphyrinogen IX. Coproporphyrinogen III + Oxygen <=> Protoporphyrinogen IX + 2 CO2 + 2 H2O (R03220, EC 1.3.3.3). Catalysed by coproporphyrinogen III oxidase: Rpic_2390. Alternatively: Coproporphyrinogen III + 2 S-Adenosyl-L-methionine <=> Protoporphyrinogen IX + 2 CO2 + 2 L-Methionine + 2 5'-Deoxyadenosine (R06895, EC 1.3.98.3). Catalysed by oxygen-independent coproporphyrinogen III oxidase: Rpic_3483.
9. Protoporphyrinogen IX => Protoporphyrin. Protoporphyrinogen IX + 3 Acceptor <=> Protoporphyrin + 3 Reduced acceptor (R12605, EC 1.3.99.-). Catalysed by protoporphyrinogen IX oxidase: Rpic_2979.
10. Protoporphyrin => Heme. Protoporphyrin + Fe2+ <=> Heme + 2 H+ (R00310, EC 4.98.1.1). Catalysed by protoporphyrin/coproporphyrin ferrochelatase: Rpic_2877.

[Cobalamin biosynthesis, cobyrinate a,c-diamide => cobalamin (module M00122, complete in this genome)]
1. Cob(II)yrinate a,c diamide => Adenosyl cobyrinate a,c diamide. 2 ATP + 2 Cob(II)yrinate a,c diamide + [Reduced NADPH---hemoprotein reductase] <=> 2 Triphosphate + 2 Adenosyl cobyrinate a,c diamide + [Oxidized NADPH---hemoprotein reductase] (R12184, EC 2.5.1.17). Catalysed by cob(I)alamin adenosyltransferase: Rpic_2899; cob(I)alamin adenosyltransferase: Rpic_2664.
2. Adenosyl cobyrinate a,c diamide => Adenosyl cobyrinate hexaamide. Adenosyl cobyrinate a,c diamide + 4 L-Glutamine + 4 ATP + 4 H2O <=> Adenosyl cobyrinate hexaamide + 4 L-Glutamate + 4 Orthophosphate + 4 ADP (R05225, EC 6.3.5.10). Catalysed by adenosylcobyric acid synthase: Rpic_2656.
3. Adenosyl cobyrinate hexaamide => Adenosyl cobinamide. ATP + Adenosyl cobyrinate hexaamide + (R)-1-Aminopropan-2-ol <=> ADP + Orthophosphate + Adenosyl cobinamide (R07302, EC 6.3.1.10). Catalysed by cobalamin biosynthesis protein CobC: Rpic_2659; adenosylcobinamide-phosphate synthase: Rpic_0809, Rpic_2658.
4. Adenosyl cobinamide => Adenosyl cobinamide phosphate. Adenosyl cobinamide + ATP <=> Adenosyl cobinamide phosphate + ADP (R05221, EC 2.7.1.156). Catalysed by adenosylcobinamide kinase / adenosylcobinamide-phosphate guanylyltransferase: Rpic_2657. Alternatively: Adenosyl cobinamide + GTP <=> Adenosyl cobinamide phosphate + GDP (R06558, EC 2.7.1.156). Catalysed by adenosylcobinamide kinase / adenosylcobinamide-phosphate guanylyltransferase: Rpic_2657.
Alternative to steps 3-4: Adenosyl cobyrinate hexaamide => Adenosyl cobinamide phosphate. Adenosyl cobyrinate hexaamide + D-1-Aminopropan-2-ol O-phosphate + ATP <=> Adenosyl cobinamide phosphate + ADP + Orthophosphate (R06529, EC 6.3.1.10). Catalysed by cobalamin biosynthesis protein CobC: Rpic_2659; adenosylcobinamide-phosphate synthase: Rpic_0809, Rpic_2658.
5. Adenosyl cobinamide phosphate => Adenosine-GDP-cobinamide. Adenosyl cobinamide phosphate + GTP <=> Adenosine-GDP-cobinamide + Diphosphate (R05222, EC 2.7.7.62). Catalysed by adenosylcobinamide kinase / adenosylcobinamide-phosphate guanylyltransferase: Rpic_2657.
6. New starting compound: Dimethylbenzimidazole => N1-(5-Phospho-alpha-D-ribosyl)-5,6-dimethylbenzimidazole. Nicotinate D-ribonucleotide + Dimethylbenzimidazole <=> Nicotinate + N1-(5-Phospho-alpha-D-ribosyl)-5,6-dimethylbenzimidazole + H+ (R04148, EC 2.4.2.21). Catalysed by nicotinate-nucleotide--dimethylbenzimidazole phosphoribosyltransferase: Rpic_2663.
7. N1-(5-Phospho-alpha-D-ribosyl)-5,6-dimethylbenzimidazole => alpha-Ribazole. N1-(5-Phospho-alpha-D-ribosyl)-5,6-dimethylbenzimidazole + H2O <=> alpha-Ribazole + Orthophosphate (R04594, EC 3.1.3.73). Catalysed by alpha-ribazole phosphatase: Rpic_2661.
8. Adenosine-GDP-cobinamide + alpha-Ribazole => Cobamide coenzyme. Cobamide coenzyme + GMP <=> Adenosine-GDP-cobinamide + alpha-Ribazole (R05223, EC 2.7.8.26). Catalysed by adenosylcobinamide-GDP ribazoletransferase: Rpic_2662.

[Tetrahydrofolate biosynthesis, GTP => THF (module M00126, complete in this genome)]
1. GTP => Formamidopyrimidine nucleoside triphosphate. GTP + H2O <=> Formamidopyrimidine nucleoside triphosphate (R00428, EC 3.5.4.16). Catalysed by GTP cyclohydrolase IB: Rpic_2425.
2. Formamidopyrimidine nucleoside triphosphate => 2,5-Diaminopyrimidine nucleoside triphosphate. Formamidopyrimidine nucleoside triphosphate + H2O <=> 2,5-Diaminopyrimidine nucleoside triphosphate + Formate (R05046, EC 3.5.4.16). Catalysed by GTP cyclohydrolase IB: Rpic_2425.
3. 2,5-Diaminopyrimidine nucleoside triphosphate <=> 2,5-Diamino-6-(5'-triphosphoryl-3',4'-trihydroxy-2'-oxopentyl)-amino-4-oxopyrimidine (R05048, EC 3.5.4.16). Catalysed by GTP cyclohydrolase IB: Rpic_2425.
4. 2,5-Diamino-6-(5'-triphosphoryl-3',4'-trihydroxy-2'-oxopentyl)-amino-4-oxopyrimidine => 7,8-Dihydroneopterin 3'-triphosphate. 7,8-Dihydroneopterin 3'-triphosphate + H2O <=> 2,5-Diamino-6-(5'-triphosphoryl-3',4'-trihydroxy-2'-oxopentyl)-amino-4-oxopyrimidine (R04639, EC 3.5.4.16). Catalysed by GTP cyclohydrolase IB: Rpic_2425.
5. 7,8-Dihydroneopterin 3'-triphosphate => Dihydroneopterin phosphate. 7,8-Dihydroneopterin 3'-triphosphate + H2O <=> Dihydroneopterin phosphate + Diphosphate (R04638, EC 3.6.1.67). Catalysed by dihydroneopterin triphosphate diphosphatase: Rpic_0343.
6. Dihydroneopterin phosphate => 7,8-Dihydroneopterin. Reaction R04621. No gene is listed for this step.
Alternative to steps 5-6: 7,8-Dihydroneopterin 3'-triphosphate => 7,8-Dihydroneopterin. 7,8-Dihydroneopterin 3'-triphosphate + 3 H2O <=> 7,8-Dihydroneopterin + 3 Orthophosphate (R04620, EC 3.1.3.1). Catalysed by alkaline phosphatase: Rpic_3653, Rpic_3654; alkaline phosphatase D: Rpic_0798.
7. 7,8-Dihydroneopterin => 6-(Hydroxymethyl)-7,8-dihydropterin. 7,8-Dihydroneopterin <=> Glycolaldehyde + 6-(Hydroxymethyl)-7,8-dihydropterin (R03504, EC 4.1.2.25). Catalysed by 7,8-dihydroneopterin aldolase/epimerase/oxygenase: Rpic_0050.
8. 6-(Hydroxymethyl)-7,8-dihydropterin => 6-Hydroxymethyl-7,8-dihydropterin diphosphate. ATP + 6-(Hydroxymethyl)-7,8-dihydropterin <=> AMP + 6-Hydroxymethyl-7,8-dihydropterin diphosphate (R03503, EC 2.7.6.3). Catalysed by 2-amino-4-hydroxy-6-hydroxymethyldihydropteridine diphosphokinase: Rpic_2863.
9. From the product of step 7: 6-(Hydroxymethyl)-7,8-dihydropterin => Dihydropteroate. 6-(Hydroxymethyl)-7,8-dihydropterin + 4-Aminobenzoate <=> Dihydropteroate + H2O (R03066, EC 2.5.1.15). Catalysed by dihydropteroate synthase: Rpic_2028.
10. From the product of step 8: 6-Hydroxymethyl-7,8-dihydropterin diphosphate => Dihydropteroate. 6-Hydroxymethyl-7,8-dihydropterin diphosphate + 4-Aminobenzoate <=> Diphosphate + Dihydropteroate (R03067, EC 2.5.1.15). Catalysed by dihydropteroate synthase: Rpic_2028.
11. Dihydropteroate => Dihydrofolate. ATP + Dihydropteroate + L-Glutamate <=> ADP + Orthophosphate + Dihydrofolate (R02237, EC 6.3.2.12, 6.3.2.17). Catalysed by dihydrofolate synthase / folylpolyglutamate synthase: Rpic_2133.
12. Dihydrofolate <=> Tetrahydrofolate. Tetrahydrofolate + NAD+ <=> Dihydrofolate + NADH + H+ (R00936, EC 1.5.1.3). Catalysed by dihydrofolate reductase: Rpic_0817. Alternatively: Tetrahydrofolate + NADP+ <=> Dihydrofolate + NADPH + H+ (R00939, EC 1.5.1.3). Catalysed by dihydrofolate reductase: Rpic_0817.

[Ubiquinone biosynthesis, O2-independent, prokaryotes, chorismate (+ polyprenyl-PP) => ubiquinol (module M00989, complete in this genome)]
1. Chorismate <=> 4-Hydroxybenzoate. 4-Hydroxybenzoate + Pyruvate <=> Chorismate (R01302, EC 4.1.3.40). Catalysed by chorismate lyase: Rpic_3024.
2. 4-Hydroxybenzoate + all-trans-Polyprenyl diphosphate => 4-Hydroxy-3-polyprenylbenzoate. all-trans-Polyprenyl diphosphate + 4-Hydroxybenzoate <=> 4-Hydroxy-3-polyprenylbenzoate + Diphosphate (R05000, EC 2.5.1.39). Catalysed by 4-hydroxybenzoate polyprenyltransferase: Rpic_2921.
3. 4-Hydroxy-3-polyprenylbenzoate => 2-Polyprenylphenol. 2-Polyprenylphenol + CO2 <=> 4-Hydroxy-3-polyprenylbenzoate (R04985, EC 4.1.1.98). Catalysed by 4-hydroxy-3-polyprenylbenzoate decarboxylase: Rpic_0657; flavin prenyltransferase: Rpic_3151.
4. 2-Polyprenylphenol => 2-Polyprenyl-6-hydroxyphenol. 2-Polyprenylphenol + Prephenate + Acceptor <=> 2-Polyprenyl-6-hydroxyphenol + Phenylpyruvate + CO2 + Reduced acceptor (R13439, EC 1.97.1.15). Catalysed by 2-(all-trans-polyprenyl)phenol 6-hydroxylase (prephenate) UbiU: Rpic_2113, Rpic_4664; 2-(all-trans-polyprenyl)phenol 6-hydroxylase (prephenate) UbiV: Rpic_2112, Rpic_4663.
5. 2-Polyprenyl-6-hydroxyphenol => 2-Polyprenyl-6-methoxyphenol. 2-Polyprenyl-6-hydroxyphenol + S-Adenosyl-L-methionine <=> 2-Polyprenyl-6-methoxyphenol + S-Adenosyl-L-homocysteine (R08769, EC 2.1.1.222). Catalysed by 2-polyprenyl-6-hydroxyphenyl methylase / 3-demethylubiquinone-9 3-methyltransferase: Rpic_0768.
6. 2-Polyprenyl-6-methoxyphenol => 2-Methoxy-6-all-trans-polyprenyl-1,4-benzoquinol. 2-Polyprenyl-6-methoxyphenol + Prephenate + Acceptor <=> 2-Methoxy-6-all-trans-polyprenyl-1,4-benzoquinol + Phenylpyruvate + CO2 + Reduced acceptor (R13440, EC 1.97.1.15). Catalysed by 2-(all-trans-polyprenyl)phenol 6-hydroxylase (prephenate) UbiU: Rpic_2113, Rpic_4664; 2-(all-trans-polyprenyl)phenol 6-hydroxylase (prephenate) UbiV: Rpic_2112, Rpic_4663.
7. 2-Methoxy-6-all-trans-polyprenyl-1,4-benzoquinol => 5-Methoxy-2-methyl-3-(all-trans-polyprenyl)benzene-1,4-diol. S-Adenosyl-L-methionine + 2-Methoxy-6-all-trans-polyprenyl-1,4-benzoquinol <=> S-Adenosyl-L-homocysteine + 5-Methoxy-2-methyl-3-(all-trans-polyprenyl)benzene-1,4-diol (R09737, EC 2.1.1.201). Catalysed by demethylmenaquinone methyltransferase / 2-methoxy-6-polyprenyl-1,4-benzoquinol methylase: Rpic_0333.
8. 5-Methoxy-2-methyl-3-(all-trans-polyprenyl)benzene-1,4-diol => 3-Demethylubiquinol. 5-Methoxy-2-methyl-3-(all-trans-polyprenyl)benzene-1,4-diol + Prephenate + Acceptor <=> 3-Demethylubiquinol + Phenylpyruvate + CO2 + Reduced acceptor (R13441, EC 1.97.1.15). Catalysed by 2-(all-trans-polyprenyl)phenol 6-hydroxylase (prephenate) UbiU: Rpic_2113, Rpic_4664; 2-(all-trans-polyprenyl)phenol 6-hydroxylase (prephenate) UbiV: Rpic_2112, Rpic_4663.
9. 3-Demethylubiquinol => Ubiquinol. S-Adenosyl-L-methionine + 3-Demethylubiquinol <=> S-Adenosyl-L-homocysteine + Ubiquinol (R12657, EC 2.1.1.64). Catalysed by 2-polyprenyl-6-hydroxyphenyl methylase / 3-demethylubiquinone-9 3-methyltransferase: Rpic_0768.

[NAD biosynthesis, aspartate => quinolinate => NAD (module M00115, complete in this genome)]
1. L-Aspartate => Iminoaspartate. L-Aspartate + Oxygen <=> Iminoaspartate + Hydrogen peroxide (R00481, EC 1.4.3.16). Catalysed by L-aspartate oxidase: Rpic_2715. Alternatively: L-Aspartate + NAD+ <=> Iminoaspartate + NADH + H+ (R07410, EC 1.4.1.21). Catalysed by aspartate dehydrogenase: Rpic_4503. Alternatively: L-Aspartate + NADP+ <=> Iminoaspartate + NADPH + H+ (R07407, EC 1.4.1.21). Catalysed by aspartate dehydrogenase: Rpic_4503.
2. Iminoaspartate => Quinolinate. Quinolinate + 2 H2O + Orthophosphate <=> Iminoaspartate + Glycerone phosphate (R04292, EC 2.5.1.72). Catalysed by quinolinate synthase: Rpic_2717.
3. Quinolinate => Nicotinate D-ribonucleotide. Nicotinate D-ribonucleotide + Diphosphate + CO2 <=> Quinolinate + 5-Phospho-alpha-D-ribose 1-diphosphate (R03348, EC 2.4.2.19). Catalysed by nicotinate-nucleotide pyrophosphorylase (carboxylating): Rpic_2716.
4. Nicotinate D-ribonucleotide => Deamino-NAD+. ATP + Nicotinate D-ribonucleotide <=> Diphosphate + Deamino-NAD+ (R03005, EC 2.7.7.18). Catalysed by nicotinate-nucleotide adenylyltransferase: Rpic_2391.
5. Deamino-NAD+ => NAD+. ATP + Deamino-NAD+ + L-Glutamine + H2O <=> AMP + Diphosphate + NAD+ + L-Glutamate (R00257, EC 6.3.5.1). Catalysed by NAD+ synthase (glutamine-hydrolysing): Rpic_2562.

[Pyrimidine ribonucleotide biosynthesis, UMP => UDP/UTP,CDP/CTP (module M00052, complete in this genome)]
1. UMP <=> UDP. ATP + UMP <=> ADP + UDP (R00158, EC 2.7.4.22). Catalysed by uridylate kinase: Rpic_1280.
2. UDP <=> UTP. ATP + UDP <=> ADP + UTP (R00156, EC 2.7.4.6). Catalysed by nucleoside-diphosphate kinase: Rpic_1055.
3. UTP => CTP. ATP + UTP + Ammonia <=> ADP + Orthophosphate + CTP (R00571, EC 6.3.4.2). Catalysed by CTP synthase: Rpic_0969. Alternatively: ATP + UTP + L-Glutamine + H2O <=> ADP + Orthophosphate + CTP + L-Glutamate (R00573, EC 6.3.4.2). Catalysed by CTP synthase: Rpic_0969.
4. CTP <=> CDP. ATP + CDP <=> ADP + CTP (R00570, EC 2.7.4.6). Catalysed by nucleoside-diphosphate kinase: Rpic_1055.

[Pantothenate biosynthesis, valine/L-aspartate => pantothenate (module M00119, complete in this genome)]
1. L-Valine <=> 3-Methyl-2-oxobutanoic acid. L-Valine + 2-Oxoglutarate <=> 3-Methyl-2-oxobutanoic acid + L-Glutamate (R01214, EC 2.6.1.42). Catalysed by branched-chain amino acid aminotransferase: Rpic_4107.
2. 3-Methyl-2-oxobutanoic acid => 2-Dehydropantoate. 5,10-Methylenetetrahydrofolate + 3-Methyl-2-oxobutanoic acid + H2O <=> Tetrahydrofolate + 2-Dehydropantoate (R01226, EC 2.1.2.11). Catalysed by 3-methyl-2-oxobutanoate hydroxymethyltransferase: Rpic_2865.
3. 2-Dehydropantoate => (R)-Pantoate. (R)-Pantoate + NADP+ <=> 2-Dehydropantoate + NADPH + H+ (R02472, EC 1.1.1.169). Catalysed by 2-dehydropantoate 2-reductase: Rpic_0059, Rpic_3558, Rpic_4857.
4. New starting compound: L-Aspartate => beta-Alanine. L-Aspartate <=> beta-Alanine + CO2 (R00489, EC 4.1.1.11). Catalysed by aspartate 1-decarboxylase: Rpic_2970.
5. (R)-Pantoate + beta-Alanine => Pantothenate. ATP + (R)-Pantoate + beta-Alanine <=> AMP + Diphosphate + Pantothenate (R02473, EC 6.3.2.1). Catalysed by pantoate--beta-alanine ligase: Rpic_2600.

[Coenzyme A biosynthesis, pantothenate => CoA (module M00120, complete in this genome)]
1. Pantothenate => D-4'-Phosphopantothenate. ATP + Pantothenate <=> ADP + D-4'-Phosphopantothenate (R03018, EC 2.7.1.33). Catalysed by type III pantothenate kinase: Rpic_0166.
2. D-4'-Phosphopantothenate => (R)-4'-Phosphopantothenoyl-L-cysteine. CTP + D-4'-Phosphopantothenate + L-Cysteine <=> CMP + Diphosphate + (R)-4'-Phosphopantothenoyl-L-cysteine (R04231, EC 6.3.2.5). Catalysed by phosphopantothenoylcysteine decarboxylase / phosphopantothenate---cysteine ligase: Rpic_2730.
3. (R)-4'-Phosphopantothenoyl-L-cysteine => Pantetheine 4'-phosphate. (R)-4'-Phosphopantothenoyl-L-cysteine <=> Pantetheine 4'-phosphate + CO2 (R03269, EC 4.1.1.36). Catalysed by phosphopantothenoylcysteine decarboxylase / phosphopantothenate---cysteine ligase: Rpic_2730.
4. Pantetheine 4'-phosphate => Dephospho-CoA. ATP + Pantetheine 4'-phosphate <=> Diphosphate + Dephospho-CoA (R03035, EC 2.7.7.3). Catalysed by pantetheine-phosphate adenylyltransferase: Rpic_0245.
5. Dephospho-CoA => CoA. ATP + Dephospho-CoA <=> ADP + CoA (R00130, EC 2.7.1.24). Catalysed by dephospho-CoA kinase: Rpic_3073.

[Biotin biosynthesis, pimeloyl-ACP/CoA => biotin (module M00123, complete in this genome)]
1. Pimeloyl-[acyl-carrier protein] => 8-Amino-7-oxononanoate. Pimeloyl-[acyl-carrier protein] + L-Alanine <=> 8-Amino-7-oxononanoate + Acyl-carrier protein + CO2 (R10124, EC 2.3.1.47). Catalysed by 8-amino-7-oxononanoate synthase: Rpic_1372.
2. New starting compound: Pimeloyl-CoA => 8-Amino-7-oxononanoate. Pimeloyl-CoA + L-Alanine <=> 8-Amino-7-oxononanoate + CoA + CO2 (R03210, EC 2.3.1.47). Catalysed by 8-amino-7-oxononanoate synthase: Rpic_1372.
3. 8-Amino-7-oxononanoate => 7,8-Diaminononanoate. S-Adenosyl-L-methionine + 8-Amino-7-oxononanoate <=> S-Adenosyl-4-methylthio-2-oxobutanoate + 7,8-Diaminononanoate (R03231, EC 2.6.1.62). Catalysed by adenosylmethionine---8-amino-7-oxononanoate aminotransferase: Rpic_1371.
4. 7,8-Diaminononanoate => Dethiobiotin. ATP + 7,8-Diaminononanoate + CO2 <=> ADP + Orthophosphate + Dethiobiotin (R03182, EC 6.3.3.3). Catalysed by dethiobiotin synthetase: Rpic_1373.
5. Dethiobiotin => Biotin. Dethiobiotin + Sulfur donor + 2 S-Adenosyl-L-methionine + 2 e- + 2 H+ <=> Biotin + 2 L-Methionine + 2 5'-Deoxyadenosine (R01078, EC 2.8.1.6). Catalysed by biotin synthase: Rpic_0117.

[Molybdenum cofactor biosynthesis, GTP => molybdenum cofactor (module M00880, complete in this genome)]
1. GTP => (8S)-3',8-Cyclo-7,8-dihydroguanosine 5'-triphosphate. GTP + S-Adenosyl-L-methionine + Reduced acceptor <=> (8S)-3',8-Cyclo-7,8-dihydroguanosine 5'-triphosphate + 5'-Deoxyadenosine + L-Methionine + Acceptor (R09394, EC 4.1.99.22). Catalysed by GTP 3',8-cyclase: Rpic_0904.
2. (8S)-3',8-Cyclo-7,8-dihydroguanosine 5'-triphosphate => Precursor Z. (8S)-3',8-Cyclo-7,8-dihydroguanosine 5'-triphosphate + H2O <=> Precursor Z + Diphosphate (R11372, EC 4.6.1.17). Catalysed by cyclic pyranopterin monophosphate synthase: Rpic_0481.
3. Precursor Z => Molybdopterin. Precursor Z + 2 Thiocarboxy-[sulfur-carrier protein] <=> Molybdopterin + 2 Sulfur-carrier protein (R09395, EC 2.8.1.12). Catalysed by molybdopterin synthase catalytic subunit: Rpic_1207.
4. Molybdopterin => Adenylated molybdopterin. ATP + Molybdopterin <=> Diphosphate + Adenylated molybdopterin (R09726, EC 2.7.7.75). Catalysed by molybdopterin adenylyltransferase: Rpic_0814.
5. Adenylated molybdopterin => Molybdoenzyme molybdenum cofactor. Adenylated molybdopterin + Molybdate <=> Molybdoenzyme molybdenum cofactor + AMP + H2O (R09735, EC 2.10.1.1). Catalysed by molybdopterin molybdotransferase: Rpic_0902, Rpic_1205.

[Adenine ribonucleotide biosynthesis, IMP => ADP,ATP (module M00049, complete in this genome)]
1. IMP => N6-(1,2-Dicarboxyethyl)-AMP. GTP + IMP + L-Aspartate <=> GDP + Orthophosphate + N6-(1,2-Dicarboxyethyl)-AMP (R01135, EC 6.3.4.4). Catalysed by adenylosuccinate synthase: Rpic_1070.
2. N6-(1,2-Dicarboxyethyl)-AMP => AMP. N6-(1,2-Dicarboxyethyl)-AMP <=> Fumarate + AMP (R01083, EC 4.3.2.2). Catalysed by adenylosuccinate lyase: Rpic_2964.
3. AMP => ADP. ATP + AMP <=> 2 ADP (R00127, EC 2.7.4.3). Catalysed by adenylate kinase: Rpic_2810.
4. ADP => ATP. ATP + NDP <=> ADP + Nucleoside triphosphate (R00331, EC 2.7.4.6). Catalysed by nucleoside-diphosphate kinase: Rpic_1055.

[Lipoic acid biosynthesis, plants and bacteria, octanoyl-ACP => dihydrolipoyl-E2/H (module M00881, complete in this genome)]
1. Octanoyl-[acp] => [Lipoyl-carrier protein E2]-N6-octanoyl-L-lysine. Octanoyl-[acp] + Lipoyl-carrier protein E2 <=> [Lipoyl-carrier protein E2]-N6-octanoyl-L-lysine + Acyl-carrier protein (R12427, EC 2.3.1.181). Catalysed by lipoyl(octanoyl) transferase: Rpic_0179.
2. [Lipoyl-carrier protein E2]-N6-octanoyl-L-lysine => Enzyme N6-(dihydrolipoyl)lysine. [Lipoyl-carrier protein E2]-N6-octanoyl-L-lysine + [Fe-S] cluster scaffold protein carrying a [4Fe-4S]2+ cluster + 2 S-Adenosyl-L-methionine + 2 Reduced [2Fe-2S] ferredoxin + 8 H+ <=> Enzyme N6-(dihydrolipoyl)lysine + [Fe-S] cluster scaffold protein + 2 Hydrogen sulfide + 4 Fe2+ + 2 L-Methionine + 2 5'-Deoxyadenosine + 2 Oxidized [2Fe-2S] ferredoxin (R12423, EC 2.8.1.8). Catalysed by lipoyl synthase: Rpic_0178.
3. From the substrate of step 1: Octanoyl-[acp] => [Glycine cleavage system H]-N6-octanoyl-L-lysine. Octanoyl-[acp] + Glycine cleavage system H <=> [Glycine cleavage system H]-N6-octanoyl-L-lysine + Acyl-carrier protein (R12428, EC 2.3.1.181). Catalysed by lipoyl(octanoyl) transferase: Rpic_0179.
4. [Glycine cleavage system H]-N6-octanoyl-L-lysine => Dihydrolipoylprotein. [Glycine cleavage system H]-N6-octanoyl-L-lysine + [Fe-S] cluster scaffold protein carrying a [4Fe-4S]2+ cluster + 2 S-Adenosyl-L-methionine + 2 Reduced [2Fe-2S] ferredoxin + 8 H+ <=> Dihydrolipoylprotein + [Fe-S] cluster scaffold protein + 2 Hydrogen sulfide + 4 Fe2+ + 2 L-Methionine + 2 5'-Deoxyadenosine + 2 Oxidized [2Fe-2S] ferredoxin (R12424, EC 2.8.1.8). Catalysed by lipoyl synthase: Rpic_0178.

[Glutathione biosynthesis, glutamate => glutathione (module M00118, complete in this genome)]
1. L-Glutamate => gamma-L-Glutamyl-L-cysteine. ATP + L-Glutamate + L-Cysteine <=> ADP + Orthophosphate + gamma-L-Glutamyl-L-cysteine (R00894, EC 6.3.2.2). Catalysed by glutamate---cysteine ligase: Rpic_0200.
2. gamma-L-Glutamyl-L-cysteine => Glutathione. ATP + gamma-L-Glutamyl-L-cysteine + Glycine <=> ADP + Orthophosphate + Glutathione (R00497, EC 6.3.2.3). Catalysed by glutathione synthase: Rpic_0201.

[Pimeloyl-ACP biosynthesis, BioC-BioH pathway, malonyl-ACP => pimeloyl-ACP (module M00572, partly present)]
1. Malonyl-[acyl-carrier protein] => Malonyl-[acp] methyl ester. S-Adenosyl-L-methionine + Malonyl-[acyl-carrier protein] <=> S-Adenosyl-L-homocysteine + Malonyl-[acp] methyl ester (R09543, EC 2.1.1.197). Catalysed by malonyl-CoA O-methyltransferase: Rpic_0216.
2. Malonyl-[acp] methyl ester => 3-Ketoglutaryl-[acp] methyl ester. Malonyl-[acp] methyl ester + Malonyl-[acyl-carrier protein] <=> 3-Ketoglutaryl-[acp] methyl ester + CO2 + Acyl-carrier protein (R10115, EC 2.3.1.179, 2.3.1.41). Catalysed by 3-oxoacyl-[acyl-carrier-protein] synthase I: Rpic_0303, Rpic_4771, Rpic_4775; 3-oxoacyl-[acyl-carrier-protein] synthase II: Rpic_0919, Rpic_4774.
